One subsystem of Enterococcus_faeciumNCTC7171_GCF_900447735.1_genome.RAST.mdl (ModelSEED/MicrobiomeNotebooks), a genome-scale metabolic model of an organism or community that the file does not name: 7 reactions.
The model file names no subsystems; reactions are grouped by the subsystem or pathway that their identifiers have in BiGG, VMH, KEGG or MetaCyc, so a group may be only a fragment of its pathway.

1. 6-Phospho-D-glucono-1,5-lactone lactonohydrolase, EC 3.1.1.31
   H2O + 6-phospho-D-glucono-1-5-lactone -> H+ + 6-Phospho-D-gluconate  (cytosol_0)

2. 6-Phospho-D-gluconate hydro-lyase(2-dehydro-3-deoxy-6-phospho-D-gluconate-forming), EC 4.2.1.12
   6-Phospho-D-gluconate -> 2-Keto-3-deoxy-6-phosphogluconate + H2O  (cytosol_0)

3. 2-dehydro-3-deoxy-D-gluconate-6-phosphate D-glyceraldehyde-3-phosphate-lyase, EC 4.1.2.-, 4.1.2.14
   2-Keto-3-deoxy-6-phosphogluconate -> Glyceraldehyde3-phosphate + Pyruvate  (cytosol_0)

4. ATP:ribose-1,5-bisphosphate phosphotransferase, EC 2.7.4.23
   Ribose 1,5-bisphosphate + ATP -> H+ + PRPP + ADP  (cytosol_0)

5. sedoheptulose-7-phosphate:D-glyceraldehyde-3-phosphate glyceronetransferase, EC 2.2.1.2
   D-fructose-6-phosphate + D-Erythrose4-phosphate -> Glyceraldehyde3-phosphate + Sedoheptulose7-phosphate  (cytosol_0)

6. D-Ribulose-5-phosphate 3-epimerase, EC 5.1.3.1
   D-Xylulose5-phosphate -> D-Ribulose5-phosphate  (cytosol_0)

7. D-ribose-5-phosphate aldose-ketose-isomerase, EC 5.3.1.6
   D-Ribulose5-phosphate -> ribose-5-phosphate  (cytosol_0)

Subsystem: Pentose phosphate pathway